Histidine metabolism in an organism or community that the file does not name
Subsystem of HOT1A3_DRAM_gapfill_model_SEED_model (wosnat/HOT1A3-model), a genome-scale metabolic model of an organism or community that the file does not name. It holds 14 reactions and 13 genes.
The model file names no subsystems; reactions are grouped by the subsystem or pathway that their identifiers have in BiGG, VMH, KEGG or MetaCyc, so a group may be only a fragment of its pathway.

1. 5-Amino-2-oxopentanoate:2-oxoglutarate aminotransferase, EC 2.6.1.9
   2-Oxoglutarate + L-histidinol-phosphate <=> L-Glutamate + imidazole acetol-phosphate  (cytosol_0)
   Genes: ACZ81_RS11420 or ACZ81_RS12715

2. N-Formimino-L-glutamate formiminohydrolase, EC 3.5.3.8
   L-Glutamate + Formamide => H2O + N-Formimino-L-glutamate  (cytosol_0)
   Genes: ACZ81_RS04155

3. 1 5 phospho D ribosyl ATP diphosphate phospho alpha D ribosyl transferase, EC 2.4.2.17
   ATP + PRPP => PPi + H+ + Phosphoribosyl-ATP  (cytosol_0)
   Genes: ACZ81_RS12705

4. Phosphoribosyl-ATP pyrophosphohydrolase, EC 3.6.1.31
   H2O + Phosphoribosyl-ATP => PPi + 2 H+ + Phosphoribosyl-AMP  (cytosol_0)
   Genes: ACZ81_RS12740

5. 1-(5-phospho-D-ribosyl)-AMP 1,6-hydrolase, EC 3.5.4.19
   H2O + Phosphoribosyl-AMP <=> phosphoribosylformiminoaicar-phosphate  (cytosol_0)
   Genes: ACZ81_RS12740

6. N 5 Phospho D ribosylformimino 5 amino 1 5 phospho D ribosyl 4 imidazolecarboxamide ketol isomerase, EC 5.3.1.16
   H+ + phosphoribosylformiminoaicar-phosphate <=> phosphoribulosylformimino-AICAR-phosphate  (cytosol_0)
   Genes: ACZ81_RS12730

7. Imidazole-glycerol-3-phosphate synthase, EC 2.4.2.-, 4.1.3.-, 4.3.2.10
   L-Glutamine + phosphoribulosylformimino-AICAR-phosphate => L-Glutamate + 2 H+ + D-erythro-imidazol-glycerol-phosphate + AICAR  (cytosol_0)
   Genes: ACZ81_RS12725 or ACZ81_RS12735

8. D-erythro-1-(Imidazol-4-yl)glycerol 3-phosphate hydro-lyase, EC 4.2.1.19
   D-erythro-imidazol-glycerol-phosphate => H2O + imidazole acetol-phosphate  (cytosol_0)
   Genes: ACZ81_RS12720

9. L-Histidinol-phosphate phosphohydrolase, EC 3.1.3.15
   H2O + L-histidinol-phosphate => Phosphate + L-Histidinol  (cytosol_0)
   Genes: ACZ81_RS12720

10. L-Histidinol:NAD+ oxidoreductase, EC 1.1.1.23
   NAD + L-Histidinol <=> NADH + H+ + L-Histidinal  (cytosol_0)
   Genes: ACZ81_RS12710

11. L-Histidinal:NAD+ oxidoreductase, EC 1.1.1.23
   H2O + NAD + L-Histidinal => NADH + 2 H+ + L-Histidine  (cytosol_0)
   Genes: ACZ81_RS12710

12. L histidine ammonia lyase urocanate forming, EC 4.3.1.3
   L-Histidine => NH3 + Urocanate  (cytosol_0)
   Genes: ACZ81_RS04175

13. 4,5-Dihydro-4-oxo-5-imidazolepropanoate hydro-lyase, EC 4.2.1.49
   H+ + 4-Imidazolone-5-propanoate <=> H2O + Urocanate  (cytosol_0)
   Genes: ACZ81_RS04170

14. 4-imidazolone-5-propanoate amidohydrolase, EC 3.5.2.7
   H2O + H+ + 4-Imidazolone-5-propanoate => N-Formimino-L-glutamate  (cytosol_0)
   Genes: ACZ81_RS04160

Genes: ACZ81_RS11420, ACZ81_RS12715, ACZ81_RS04175, ACZ81_RS12705, ACZ81_RS12720, ACZ81_RS12710, ACZ81_RS12740, ACZ81_RS12730, ACZ81_RS04160, ACZ81_RS12725, ACZ81_RS12735, ACZ81_RS04155, ACZ81_RS04170